A KEGG organism pathway
Organism: Rhodopseudomonas palustris BisB5 (Prokaryotes > Bacteria > Alphaproteobacteria > Rhodopseudomonas)
Projected from a reference pathway through KEGG orthologs, so not all of it need apply to this organism.

Reaction sequence 1:
(1) Acetyl-[acyl-carrier protein] + Malonyl-[acyl-carrier protein] => Acetoacetyl-[acp]. Acetyl-[acyl-carrier protein] + Malonyl-[acyl-carrier protein] <=> Acetoacetyl-[acp] + CO2 + Acyl-carrier protein (R04355, EC 2.3.1.179, 2.3.1.41). Catalysed by 3-oxoacyl-[acyl-carrier-protein] synthase I: RPD_0221; 3-oxoacyl-[acyl-carrier-protein] synthase II: RPD_2087, RPD_2088, RPD_2977.
(2) Acetoacetyl-[acp] <=> (3R)-3-Hydroxybutanoyl-[acyl-carrier protein]. (3R)-3-Hydroxybutanoyl-[acyl-carrier protein] + NADP+ <=> Acetoacetyl-[acp] + NADPH + H+ (R04533, EC 1.1.1.100). Catalysed by 3-oxoacyl-[acyl-carrier protein] reductase: RPD_0269, RPD_1097, RPD_1500, RPD_2222, RPD_2979, RPD_3811, RPD_4365, RPD_4366.
(3) (3R)-3-Hydroxybutanoyl-[acyl-carrier protein] <=> But-2-enoyl-[acyl-carrier protein]. (3R)-3-Hydroxybutanoyl-[acyl-carrier protein] <=> But-2-enoyl-[acyl-carrier protein] + H2O (R04428, EC 4.2.1.59). Catalysed by 3-hydroxyacyl-[acyl-carrier protein] dehydratase / trans-2-decenoyl-[acyl-carrier protein] isomerase: RPD_0220; 3-hydroxyacyl-[acyl-carrier-protein] dehydratase: RPD_2089, RPD_2847.
(4) But-2-enoyl-[acyl-carrier protein] <=> Butyryl-[acp]. Butyryl-[acp] + NAD+ <=> But-2-enoyl-[acyl-carrier protein] + NADH + H+ (R04429, EC 1.3.1.9). Catalysed by enoyl-[acyl-carrier protein] reductase I: RPD_0222, RPD_1126, RPD_1312. Alternatively: Butyryl-[acp] + NADP+ <=> But-2-enoyl-[acyl-carrier protein] + NADPH + H+ (R04430, EC 1.3.1.10). Catalysed by enoyl-[acyl-carrier protein] reductase I: RPD_0222, RPD_1126, RPD_1312.
(5) Butyryl-[acp] + Malonyl-[acyl-carrier protein] => 3-Oxohexanoyl-[acp]. Butyryl-[acp] + Malonyl-[acyl-carrier protein] <=> 3-Oxohexanoyl-[acp] + CO2 + Acyl-carrier protein (R04952, EC 2.3.1.179, 2.3.1.41). Catalysed by 3-oxoacyl-[acyl-carrier-protein] synthase I: RPD_0221; 3-oxoacyl-[acyl-carrier-protein] synthase II: RPD_2087, RPD_2088, RPD_2977.
(6) 3-Oxohexanoyl-[acp] <=> (3R)-3-Hydroxyhexanoyl-[acyl-carrier protein]. (3R)-3-Hydroxyhexanoyl-[acyl-carrier protein] + NADP+ <=> 3-Oxohexanoyl-[acp] + NADPH + H+ (R04953, EC 1.1.1.100). Catalysed by 3-oxoacyl-[acyl-carrier protein] reductase: RPD_0269, RPD_1097, RPD_1500, RPD_2222, RPD_2979, RPD_3811, RPD_4365, RPD_4366.
(7) (3R)-3-Hydroxyhexanoyl-[acyl-carrier protein] <=> trans-Hex-2-enoyl-[acp]. (3R)-3-Hydroxyhexanoyl-[acyl-carrier protein] <=> trans-Hex-2-enoyl-[acp] + H2O (R04954, EC 4.2.1.59). Catalysed by 3-hydroxyacyl-[acyl-carrier protein] dehydratase / trans-2-decenoyl-[acyl-carrier protein] isomerase: RPD_0220; 3-hydroxyacyl-[acyl-carrier-protein] dehydratase: RPD_2089, RPD_2847.
(8) trans-Hex-2-enoyl-[acp] <=> Hexanoyl-[acp]. Hexanoyl-[acp] + NAD+ <=> trans-Hex-2-enoyl-[acp] + NADH + H+ (R04955, EC 1.3.1.9). Catalysed by enoyl-[acyl-carrier protein] reductase I: RPD_0222, RPD_1126, RPD_1312. Alternatively: Hexanoyl-[acp] + NADP+ <=> trans-Hex-2-enoyl-[acp] + NADPH + H+ (R04956, EC 1.3.1.10). Catalysed by enoyl-[acyl-carrier protein] reductase I: RPD_0222, RPD_1126, RPD_1312.
(9) Hexanoyl-[acp] + Malonyl-[acyl-carrier protein] => 3-Oxooctanoyl-[acp]. Hexanoyl-[acp] + Malonyl-[acyl-carrier protein] <=> 3-Oxooctanoyl-[acp] + CO2 + Acyl-carrier protein (R04957, EC 2.3.1.179, 2.3.1.41). Catalysed by 3-oxoacyl-[acyl-carrier-protein] synthase I: RPD_0221; 3-oxoacyl-[acyl-carrier-protein] synthase II: RPD_2087, RPD_2088, RPD_2977.
(10) 3-Oxooctanoyl-[acp] <=> (3R)-3-Hydroxyoctanoyl-[acyl-carrier protein]. (3R)-3-Hydroxyoctanoyl-[acyl-carrier protein] + NADP+ <=> 3-Oxooctanoyl-[acp] + NADPH + H+ (R04536, EC 1.1.1.100). Catalysed by 3-oxoacyl-[acyl-carrier protein] reductase: RPD_0269, RPD_1097, RPD_1500, RPD_2222, RPD_2979, RPD_3811, RPD_4365, RPD_4366.
(11) (3R)-3-Hydroxyoctanoyl-[acyl-carrier protein] <=> trans-Oct-2-enoyl-[acp]. (3R)-3-Hydroxyoctanoyl-[acyl-carrier protein] <=> trans-Oct-2-enoyl-[acp] + H2O (R04537, EC 4.2.1.59). Catalysed by 3-hydroxyacyl-[acyl-carrier protein] dehydratase / trans-2-decenoyl-[acyl-carrier protein] isomerase: RPD_0220; 3-hydroxyacyl-[acyl-carrier-protein] dehydratase: RPD_2089, RPD_2847.
(12) trans-Oct-2-enoyl-[acp] <=> Octanoyl-[acp]. Octanoyl-[acp] + NAD+ <=> trans-Oct-2-enoyl-[acp] + NADH + H+ (R04958, EC 1.3.1.9). Catalysed by enoyl-[acyl-carrier protein] reductase I: RPD_0222, RPD_1126, RPD_1312. Alternatively: Octanoyl-[acp] + NADP+ <=> trans-Oct-2-enoyl-[acp] + NADPH + H+ (R04959, EC 1.3.1.10). Catalysed by enoyl-[acyl-carrier protein] reductase I: RPD_0222, RPD_1126, RPD_1312.
(13) Octanoyl-[acp] + Malonyl-[acyl-carrier protein] => 3-Oxodecanoyl-[acp]. Octanoyl-[acp] + Malonyl-[acyl-carrier protein] <=> 3-Oxodecanoyl-[acp] + CO2 + Acyl-carrier protein (R04960, EC 2.3.1.179, 2.3.1.41). Catalysed by 3-oxoacyl-[acyl-carrier-protein] synthase I: RPD_0221; 3-oxoacyl-[acyl-carrier-protein] synthase II: RPD_2087, RPD_2088, RPD_2977.
(14) 3-Oxodecanoyl-[acp] <=> (3R)-3-Hydroxydecanoyl-[acyl-carrier protein]. (3R)-3-Hydroxydecanoyl-[acyl-carrier protein] + NADP+ <=> 3-Oxodecanoyl-[acp] + NADPH (R04534, EC 1.1.1.100). Catalysed by 3-oxoacyl-[acyl-carrier protein] reductase: RPD_0269, RPD_1097, RPD_1500, RPD_2222, RPD_2979, RPD_3811, RPD_4365, RPD_4366.
(15) (3R)-3-Hydroxydecanoyl-[acyl-carrier protein] <=> trans-Dec-2-enoyl-[acp]. (3R)-3-Hydroxydecanoyl-[acyl-carrier protein] <=> trans-Dec-2-enoyl-[acp] + H2O (R04535, EC 4.2.1.59). Catalysed by 3-hydroxyacyl-[acyl-carrier protein] dehydratase / trans-2-decenoyl-[acyl-carrier protein] isomerase: RPD_0220; 3-hydroxyacyl-[acyl-carrier-protein] dehydratase: RPD_2089, RPD_2847.
(16) trans-Dec-2-enoyl-[acp] <=> Decanoyl-[acp]. Decanoyl-[acp] + NAD+ <=> trans-Dec-2-enoyl-[acp] + NADH + H+ (R04961, EC 1.3.1.9). Catalysed by enoyl-[acyl-carrier protein] reductase I: RPD_0222, RPD_1126, RPD_1312. Alternatively: Decanoyl-[acp] + NADP+ <=> trans-Dec-2-enoyl-[acp] + NADPH + H+ (R04962, EC 1.3.1.10). Catalysed by enoyl-[acyl-carrier protein] reductase I: RPD_0222, RPD_1126, RPD_1312.
(17) Decanoyl-[acp] + Malonyl-[acyl-carrier protein] => 3-Oxododecanoyl-[acp]. Decanoyl-[acp] + Malonyl-[acyl-carrier protein] <=> 3-Oxododecanoyl-[acp] + CO2 + Acyl-carrier protein (R04963, EC 2.3.1.179, 2.3.1.41). Catalysed by 3-oxoacyl-[acyl-carrier-protein] synthase I: RPD_0221; 3-oxoacyl-[acyl-carrier-protein] synthase II: RPD_2087, RPD_2088, RPD_2977.
(18) 3-Oxododecanoyl-[acp] <=> (3R)-3-Hydroxydodecanoyl-[acyl-carrier protein]. (3R)-3-Hydroxydodecanoyl-[acyl-carrier protein] + NADP+ <=> 3-Oxododecanoyl-[acp] + NADPH + H+ (R04964, EC 1.1.1.100). Catalysed by 3-oxoacyl-[acyl-carrier protein] reductase: RPD_0269, RPD_1097, RPD_1500, RPD_2222, RPD_2979, RPD_3811, RPD_4365, RPD_4366.
(19) (3R)-3-Hydroxydodecanoyl-[acyl-carrier protein] <=> trans-Dodec-2-enoyl-[acp]. (3R)-3-Hydroxydodecanoyl-[acyl-carrier protein] <=> trans-Dodec-2-enoyl-[acp] + H2O (R04965, EC 4.2.1.59). Catalysed by 3-hydroxyacyl-[acyl-carrier protein] dehydratase / trans-2-decenoyl-[acyl-carrier protein] isomerase: RPD_0220; 3-hydroxyacyl-[acyl-carrier-protein] dehydratase: RPD_2089, RPD_2847.
(20) trans-Dodec-2-enoyl-[acp] <=> Dodecanoyl-[acyl-carrier protein]. Dodecanoyl-[acyl-carrier protein] + NAD+ <=> trans-Dodec-2-enoyl-[acp] + NADH + H+ (R04724, EC 1.3.1.9). Catalysed by enoyl-[acyl-carrier protein] reductase I: RPD_0222, RPD_1126, RPD_1312. Alternatively: Dodecanoyl-[acyl-carrier protein] + NADP+ <=> trans-Dodec-2-enoyl-[acp] + NADPH + H+ (R04725, EC 1.3.1.10). Catalysed by enoyl-[acyl-carrier protein] reductase I: RPD_0222, RPD_1126, RPD_1312.
(21) Dodecanoyl-[acyl-carrier protein] + Malonyl-[acyl-carrier protein] => 3-Oxotetradecanoyl-[acp]. Dodecanoyl-[acyl-carrier protein] + Malonyl-[acyl-carrier protein] <=> 3-Oxotetradecanoyl-[acp] + CO2 + Acyl-carrier protein (R04726, EC 2.3.1.179, 2.3.1.41). Catalysed by 3-oxoacyl-[acyl-carrier-protein] synthase I: RPD_0221; 3-oxoacyl-[acyl-carrier-protein] synthase II: RPD_2087, RPD_2088, RPD_2977.
(22) 3-Oxotetradecanoyl-[acp] <=> (3R)-3-Hydroxytetradecanoyl-[acyl-carrier protein]. (3R)-3-Hydroxytetradecanoyl-[acyl-carrier protein] + NADP+ <=> 3-Oxotetradecanoyl-[acp] + NADPH + H+ (R04566, EC 1.1.1.100). Catalysed by 3-oxoacyl-[acyl-carrier protein] reductase: RPD_0269, RPD_1097, RPD_1500, RPD_2222, RPD_2979, RPD_3811, RPD_4365, RPD_4366.
(23) (3R)-3-Hydroxytetradecanoyl-[acyl-carrier protein] <=> trans-Tetradec-2-enoyl-[acp]. (3R)-3-Hydroxytetradecanoyl-[acyl-carrier protein] <=> trans-Tetradec-2-enoyl-[acp] + H2O (R04568, EC 4.2.1.59). Catalysed by 3-hydroxyacyl-[acyl-carrier protein] dehydratase / trans-2-decenoyl-[acyl-carrier protein] isomerase: RPD_0220; 3-hydroxyacyl-[acyl-carrier-protein] dehydratase: RPD_2089, RPD_2847.
(24) trans-Tetradec-2-enoyl-[acp] <=> Tetradecanoyl-[acp]. Tetradecanoyl-[acp] + NAD+ <=> trans-Tetradec-2-enoyl-[acp] + NADH + H+ (R04966, EC 1.3.1.9). Catalysed by enoyl-[acyl-carrier protein] reductase I: RPD_0222, RPD_1126, RPD_1312. Alternatively: Tetradecanoyl-[acp] + NADP+ <=> trans-Tetradec-2-enoyl-[acp] + NADPH + H+ (R04967, EC 1.3.1.10). Catalysed by enoyl-[acyl-carrier protein] reductase I: RPD_0222, RPD_1126, RPD_1312.
(25) Tetradecanoyl-[acp] + Malonyl-[acyl-carrier protein] => 3-Oxohexadecanoyl-[acp]. Tetradecanoyl-[acp] + Malonyl-[acyl-carrier protein] <=> 3-Oxohexadecanoyl-[acp] + CO2 + Acyl-carrier protein (R04968, EC 2.3.1.179, 2.3.1.41). Catalysed by 3-oxoacyl-[acyl-carrier-protein] synthase I: RPD_0221; 3-oxoacyl-[acyl-carrier-protein] synthase II: RPD_2087, RPD_2088, RPD_2977.
(26) 3-Oxohexadecanoyl-[acp] <=> (3R)-3-Hydroxypalmitoyl-[acyl-carrier protein]. (3R)-3-Hydroxypalmitoyl-[acyl-carrier protein] + NADP+ <=> 3-Oxohexadecanoyl-[acp] + NADPH + H+ (R04543, EC 1.1.1.100). Catalysed by 3-oxoacyl-[acyl-carrier protein] reductase: RPD_0269, RPD_1097, RPD_1500, RPD_2222, RPD_2979, RPD_3811, RPD_4365, RPD_4366.
(27) (3R)-3-Hydroxypalmitoyl-[acyl-carrier protein] <=> trans-Hexadec-2-enoyl-[acp]. (3R)-3-Hydroxypalmitoyl-[acyl-carrier protein] <=> trans-Hexadec-2-enoyl-[acp] + H2O (R04544, EC 4.2.1.59). Catalysed by 3-hydroxyacyl-[acyl-carrier protein] dehydratase / trans-2-decenoyl-[acyl-carrier protein] isomerase: RPD_0220; 3-hydroxyacyl-[acyl-carrier-protein] dehydratase: RPD_2089, RPD_2847.
(28) trans-Hexadec-2-enoyl-[acp] <=> Hexadecanoyl-[acp]. Hexadecanoyl-[acp] + NAD+ <=> trans-Hexadec-2-enoyl-[acp] + NADH + H+ (R04969, EC 1.3.1.9). Catalysed by enoyl-[acyl-carrier protein] reductase I: RPD_0222, RPD_1126, RPD_1312. Alternatively: Hexadecanoyl-[acp] + NADP+ <=> trans-Hexadec-2-enoyl-[acp] + NADPH + H+ (R04970, EC 1.3.1.10). Catalysed by enoyl-[acyl-carrier protein] reductase I: RPD_0222, RPD_1126, RPD_1312.

Reaction sequence 2 (genes listed for only part of it):
(1) Acetyl-CoA <=> Malonyl-CoA. ATP + Acetyl-CoA + HCO3- <=> ADP + Orthophosphate + Malonyl-CoA (R00742, EC 6.4.1.2). Catalysed by acetyl-CoA carboxylase, biotin carboxylase subunit: RPD_2431; acetyl-CoA carboxylase carboxyl transferase subunit alpha: RPD_0297; acetyl-CoA carboxylase carboxyl transferase subunit beta: RPD_0199; acetyl-CoA carboxylase biotin carboxyl carrier protein: RPD_2432.
(2) Malonyl-CoA => Malonyl-[acyl-carrier protein]. Malonyl-CoA + Acyl-carrier protein <=> CoA + Malonyl-[acyl-carrier protein] (R01626, EC 2.3.1.39). Catalysed by [acyl-carrier-protein] S-malonyltransferase: RPD_2983.
(3) From the substrate of step 1: Acetyl-CoA => Acetyl-[acyl-carrier protein]. Reaction R01624. No gene is listed for this step.
(4) Acetyl-[acyl-carrier protein] + Malonyl-[acyl-carrier protein] => Acetoacetyl-[acp]. Reaction R04355 (RPD_0221, RPD_2087, RPD_2088, RPD_2977), as in step 1 of reaction sequence 1.
Alternative to steps 3-4: Acetyl-CoA + Malonyl-[acyl-carrier protein] => Acetoacetyl-[acp]. Acetyl-CoA + Malonyl-[acyl-carrier protein] <=> Acetoacetyl-[acp] + CoA + CO2 (R10707, EC 2.3.1.180). Catalysed by 3-oxoacyl-[acyl-carrier-protein] synthase III: RPD_2686.

Further reactions:
Hexadecanoic acid => Palmitoyl-CoA. ATP + Hexadecanoic acid + CoA <=> AMP + Palmitoyl-CoA + Diphosphate (R01280, EC 6.2.1.3). Catalysed by long-chain-fatty-acid---CoA ligase: RPD_1255, RPD_1323, RPD_1569, RPD_1871, RPD_2203, RPD_3552, RPD_4410.
Acyl-[acyl-carrier protein] + Malonyl-[acyl-carrier protein] => 3-Oxoacyl-[acyl-carrier protein]. Acyl-[acyl-carrier protein] + Malonyl-[acyl-carrier protein] <=> 3-Oxoacyl-[acyl-carrier protein] + CO2 + Acyl-carrier protein (R02768, EC 2.3.1.179, 2.3.1.41). Catalysed by 3-oxoacyl-[acyl-carrier-protein] synthase I: RPD_0221; 3-oxoacyl-[acyl-carrier-protein] synthase II: RPD_2087, RPD_2088, RPD_2977.
3-Oxoacyl-[acyl-carrier protein] <=> (3R)-3-Hydroxyacyl-[acyl-carrier protein]. (3R)-3-Hydroxyacyl-[acyl-carrier protein] + NADP+ <=> 3-Oxoacyl-[acyl-carrier protein] + NADPH + H+ (R02767, EC 1.1.1.100). Catalysed by 3-oxoacyl-[acyl-carrier protein] reductase: RPD_0269, RPD_1097, RPD_1500, RPD_2222, RPD_2979, RPD_3811, RPD_4365, RPD_4366.
(3R)-3-Hydroxyacyl-[acyl-carrier protein] <=> trans-2,3-Dehydroacyl-[acyl-carrier protein]. (3R)-3-Hydroxyacyl-[acyl-carrier protein] <=> trans-2,3-Dehydroacyl-[acyl-carrier protein] + H2O (R10208, EC 4.2.1.59). Catalysed by 3-hydroxyacyl-[acyl-carrier protein] dehydratase / trans-2-decenoyl-[acyl-carrier protein] isomerase: RPD_0220; 3-hydroxyacyl-[acyl-carrier-protein] dehydratase: RPD_2089, RPD_2847.
trans-2,3-Dehydroacyl-[acyl-carrier protein] <=> Acyl-[acyl-carrier protein]. Acyl-[acyl-carrier protein] + NAD+ <=> trans-2,3-Dehydroacyl-[acyl-carrier protein] + NADH + H+ (R01403, EC 1.3.1.9). Catalysed by enoyl-[acyl-carrier protein] reductase I: RPD_0222, RPD_1126, RPD_1312.
trans-2,3-Dehydroacyl-[acyl-carrier protein] <=> Acyl-[acyl-carrier protein]. Acyl-[acyl-carrier protein] + NADP+ <=> trans-2,3-Dehydroacyl-[acyl-carrier protein] + NADPH + H+ (R01404, EC 1.3.1.10). Catalysed by enoyl-[acyl-carrier protein] reductase I: RPD_0222, RPD_1126, RPD_1312.
Hexadecanoyl-[acp] + Malonyl-[acyl-carrier protein] => 3-Oxostearoyl-[acp]. Hexadecanoyl-[acp] + Malonyl-[acyl-carrier protein] <=> 3-Oxostearoyl-[acp] + Acyl-carrier protein + CO2 (R07762, EC 2.3.1.179, 2.3.1.41). Catalysed by 3-oxoacyl-[acyl-carrier-protein] synthase I: RPD_0221; 3-oxoacyl-[acyl-carrier-protein] synthase II: RPD_2087, RPD_2088, RPD_2977.
3-Oxostearoyl-[acp] <=> (3R)-3-Hydroxyoctadecanoyl-[acyl-carrier protein]. 3-Oxostearoyl-[acp] + NADPH + H+ <=> (3R)-3-Hydroxyoctadecanoyl-[acyl-carrier protein] + NADP+ (R07763, EC 1.1.1.100). Catalysed by 3-oxoacyl-[acyl-carrier protein] reductase: RPD_0269, RPD_1097, RPD_1500, RPD_2222, RPD_2979, RPD_3811, RPD_4365, RPD_4366.
(3R)-3-Hydroxyoctadecanoyl-[acyl-carrier protein] <=> (2E)-Octadecenoyl-[acp]. (3R)-3-Hydroxyoctadecanoyl-[acyl-carrier protein] <=> (2E)-Octadecenoyl-[acp] + H2O (R07764, EC 2.3.1.-, 4.2.1.-). Catalysed by 3-hydroxyacyl-[acyl-carrier-protein] dehydratase: RPD_2089, RPD_2847.
(2E)-Octadecenoyl-[acp] <=> Octadecanoyl-[acyl-carrier protein]. (2E)-Octadecenoyl-[acp] + NADH + H+ <=> Octadecanoyl-[acyl-carrier protein] + NAD+ (R07765, EC 1.3.1.9). Catalysed by enoyl-[acyl-carrier protein] reductase I: RPD_0222, RPD_1126, RPD_1312.
trans-Dec-2-enoyl-[acp] <=> cis-Dec-3-enoyl-[acp] (R07639, EC 5.3.3.14). Catalysed by 3-hydroxyacyl-[acyl-carrier protein] dehydratase / trans-2-decenoyl-[acyl-carrier protein] isomerase: RPD_0220.
Long-chain fatty acid => Long-chain acyl-CoA. ATP + Long-chain fatty acid + CoA <=> AMP + Diphosphate + Long-chain acyl-CoA (R00390, EC 6.2.1.3). Catalysed by long-chain-fatty-acid---CoA ligase: RPD_1255, RPD_1323, RPD_1569, RPD_1871, RPD_2203, RPD_3552, RPD_4410.

This pathway is Fatty acid biosynthesis - Rhodopseudomonas palustris BisB5.
KEGG pathway rpd00061
Class: Metabolism > Lipid metabolism

Modules complete in this genome:
beta-Oxidation, acyl-CoA synthesis (M00086)
Fatty acid biosynthesis, initiation (M00082)
Fatty acid biosynthesis, elongation (M00083)
